L-rhamnose degradation I in Pseudoflavonifractor capillosus ATCC 29799
Subsystem of Generated by homology with MetaCyc database (JunGeng/Microbiota-D3), a genome-scale metabolic model of Pseudoflavonifractor capillosus ATCC 29799. It holds 3 reactions and 3 genes.

1. rhamnulokinase (RHAMNULOKIN-RXN), EC 2.7.1.5
   ATP + CPD-16567 → ADP + H+ + L-rhamnulose 1-phosphate  (system)
   Genes: WP_006570776.1
   Rhea 20118; KEGG R03014

2. rhamnulose-1-phosphate aldolase;L-rhamnulose 1-phosphate aldolase (RHAMNULPALDOL-RXN), EC 4.1.2.19
   L-rhamnulose 1-phosphate ⇌ glycerone phosphate + (S)-lactaldehyde  (system)
   Genes: WP_006570779.1
   Rhea 19692; KEGG R02263

3. L-rhamnose isomerase (RHAMNISOM-RXN), EC 5.3.1.14
   beta-L-rhamnopyranose ⇌ keto-L-rhamnulose  (system)
   Genes: WP_006570777.1
   Rhea 23163; KEGG R02437

Genes: WP_006570779.1, WP_006570776.1, WP_006570777.1